One subsystem of FP (mendessoares/MMinte), a genome-scale metabolic model of an organism or community that the file does not name: 3 reactions and 9 genes.
The model file names no subsystems; reactions are grouped by the subsystem or pathway that their identifiers have in BiGG, VMH, KEGG or MetaCyc, so a group may be only a fragment of its pathway.

1. glutamine synthetase, EC 6.3.1.2
   ATP C10H12N5O13P3 + glu-L + Ammonium → ADP C10H12N5O10P2 + gln-L + H+ + Phosphate  (cytosol)
   Genes: FAEPRAA2165_02487 and FAEPRAA2165_02488 and FAEPRAA2165_02489

2. glutamate synthase (NADPH), EC 1.4.1.13
   2-Oxoglutarate + gln-L + H+ + NADPH → 2 glu-L + NADP+  (cytosol)
   Genes: FAEPRAA2165_02188 and FAEPRAA2165_02186 and FAEPRAA2165_02189 and FAEPRAA2165_02500 and FAEPRAA2165_00732

3. glutamate dehydrogenase (NADP), EC 1.4.1.13, 1.4.1.3, 1.4.1.4
   glu-L + H2O + NADP+ ⇌ 2-Oxoglutarate + H+ + NADPH + Ammonium  (cytosol)
   Genes: FAEPRAA2165_02184

Subsystem: Glutamate metabolism